Finegoldia magna ATCC 29328 (cgj-tang/MAMBO_MCMC_run): Exchange and demand reactions
Organism: Finegoldia magna ATCC 29328
117 reactions.

Boundary reactions, extracellular, both ways: meso-2,6-Diaminoheptanedioate; 2-Demethylmenaquinone 8; 2-Oxobutanoate; 4-Aminobenzoate; 4-hydroxybenzoate; acetate; N-acetyl-D-glucosamine; L-alanine; L-arabinose; L-argininium(1+); L-asparagine; L-aspartate(1-); Biotin; calcium(2+); L-cysteinylglycine; Chloride; Co2+; Cu2+; L-cysteine; Deoxycytidine; Fe2+; Fe3+; Folate; Formate; D-Fructose; D-Glucosamine; D-glucose; L-glutamine; L-glutamate(1-); Glycine; Glycerol; Guanine; proton; Water; L-histidine; Hypoxanthine; L-isoleucine; potassium; lanosterol; L-leucine; L-lysinium(1+); Maltose; D-Mannose; L-methionine; L-Methionine Sulfoxide; magnesium; Mn2+; D-Mannitol; Sodium; Nicotinate; NMN; octadecanoate (n-C18:0); L-phenylalanine; Protoheme; hydrogenphosphate; L-proline; Putrescine; Pyridoxamine; Pyridoxal; Pyridoxine; Ubiquinone-8; Riboflavin; L-serine; Siroheme; sulfate; Spermidine; Sucrose; Thiamin; L-threonine; Trehalose; L-tryptophan; L-tyrosine; uracil; L-valine; Xanthine; Zinc.
Boundary reactions, extracellular, leaves the system: 2-Dehydro-3-deoxy-D-gluconate; acetaldehyde; L-alanyl-L-aspartate; L-alanyl-L-glutamine; L-alanyl-L-glutamate; L-alanylglycine; L-alanyl-L-histidine; L-alanyl-L-leucine; L-alanyl-L-threonine; Arbutin; Arsenobetaine; butyrate; Cadmium; carbon dioxide; chromate; ethanol; galactitol; glycolaldehyde; Glycyl-L-asparagine; Glycyl-L-aspartate; glycine betaine; Gly-Cys; Glycyl-L-glutamine; Glycyl-L-glutamate; Glycylleucine; Glycyl-L-methionine; Glycylphenylalanine; Glycylproline; Glycyl-L-tyrosine; Hg2+; Maltohexaose; maltotriose; D-Methionine; L-methionyl-L-alanine; L-methionine-R-sulfoxide; Ammonium; O2; propionate; Salicin; D-glucitol.
Boundary reactions, cytosol, leaves the system: Produced biomass.